Cardiolipin Biosynthesis CL(18:0/22:6(4Z,7Z,10Z,13Z,16Z,19Z)/18:4(6Z,9Z,12Z,15Z)/16:0) (SMP0213699, PW215392)

Organism: Homo sapiens
Category: Metabolite Pathway / Metabolic

Description:
Cardiolipin (CL) is an important component of the inner mitochondrial membrane where it constitutes about 20% of the total lipid composition. It is essential for the optimal function of numerous enzymes that are involved in mitochondrial energy metabolism (Wikipedia). Cardiolipin biosynthesis occurs mainly in the mitochondria, but there also exists an alternative synthesis route for CDP-diacylglycerol that takes place in the endoplasmic reticulum. This second route may supplement this pathway. All membrane-localized enzymes are coloured dark green in the image. First, dihydroxyacetone phosphate (or glycerone phosphate) from glycolysis is used by the cytosolic enzyme glycerol-3-phosphate dehydrogenase [NAD(+)] to synthesize sn-glycerol 3-phosphate. Second, the mitochondrial outer membrane enzyme glycerol-3-phosphate acyltransferase esterifies an acyl-group to the sn-1 position of sn-glycerol 3-phosphate to form 1-acyl-sn-glycerol 3-phosphate (lysophosphatidic acid or LPA). Third, the enzyme 1-acyl-sn-glycerol-3-phosphate acyltransferase converts LPA into phosphatidic acid (PA or 1,2-diacyl-sn-glycerol 3-phosphate) by esterifying an acyl-group to the sn-2 position of the glycerol backbone. PA is then transferred to the inner mitochondrial membrane to continue cardiolipin synthesis. Fourth, magnesium-dependent phosphatidate cytidylyltransferase catalyzes the conversion of PA into CDP-diacylglycerol. Fifth, CDP-diacylglycerol--glycerol-3-phosphate 3-phosphatidyltransferase synthesizes phosphatidylglycerophosphate (PGP). Sixth, phosphatidylglycerophosphatase and protein-tyrosine phosphatase dephosphorylates PGP to form phosphatidylglycerol (PG). Last, cardiolipin synthase catalyzes the synthesis of cardiolipin by transferring a phosphatidyl group from a second CDP-diacylglycerol to PG. It requires a divalent metal cation cofactor.

Reactions among these elements:
1. Dihydroxyacetone phosphate + NADH => Glycerol 3-phosphate + NAD; enzyme: Glycerol-3-phosphate dehydrogenase [NAD(+)], cytoplasmic (GPD1)
2. LysoPA(18:0/0:0) + Docosahexaenoyl-CoA => PA(18:0/22:6(4Z,7Z,10Z,13Z,16Z,19Z)) + Coenzyme A; enzyme: 1-Acyl-sn-glycerol-3-phosphate acyltransferase epsilon (AGPAT5)
3. Cytidine triphosphate + PA(18:0/22:6(4Z,7Z,10Z,13Z,16Z,19Z)) => Pyrophosphate + CDP-DG(18:0/22:6(4Z,7Z,10Z,13Z,16Z,19Z)); enzyme: Phosphatidate cytidylyltransferase 2 (CDS2)
4. CDP-DG(18:0/22:6(4Z,7Z,10Z,13Z,16Z,19Z)) + Glycerol 3-phosphate => PGP(18:0/22:6(4Z,7Z,10Z,13Z,16Z,19Z)) + Cytidine monophosphate; enzyme: CDP-diacylglycerol--glycerol-3-phosphate 3-phosphatidyltransferase, mitochondrial (PGS1)

Proteins:
Glycerol-3-phosphate dehydrogenase [NAD(+)], cytoplasmic (GPD1, P21695); 1-Acyl-sn-glycerol-3-phosphate acyltransferase epsilon (AGPAT5, Q9NUQ2); Phosphatidate cytidylyltransferase 2 (CDS2, O95674); CDP-diacylglycerol--glycerol-3-phosphate 3-phosphatidyltransferase, mitochondrial (PGS1, Q32NB8); Phosphatidylglycerophosphatase and protein-tyrosine phosphatase 1 (PTPMT1, Q8WUK0); Cardiolipin synthase (CRLS1, Q9UJA2); Glycerol-3-phosphate acyltransferase

Genes in the diagram:
GPAM

Metabolites:
CDP-DG(18:0/22:6(4Z,7Z,10Z,13Z,16Z,19Z)); Coenzyme A; Cytidine monophosphate; Cytidine triphosphate; Dihydroxyacetone phosphate; Docosahexaenoyl-CoA; Glycerol 3-phosphate; Heptadecanoyl-CoA; Hydrogen Ion; LysoPA(18:0/0:0); NAD; NADH; PA(18:0/22:6(4Z,7Z,10Z,13Z,16Z,19Z)); PG(16:0/16:0); PGP(18:0/22:6(4Z,7Z,10Z,13Z,16Z,19Z)); Phosphate; Pyrophosphate; Water

References:
PMID 16678169, PMID 21173190, PMID 22409430, PMID 18238778, PMID 16460752, PMID 24549054, PMID 7772607, PMID 14702039, PMID 17974005